Cell wall biosynthesis in Ureaplasma urealyticum serovar 11 str ATCC 33695
Subsystem of AGORA2 Ureaplasma urealyticum serovar 11 str ATCC 33695, a genome-scale metabolic model of Ureaplasma urealyticum serovar 11 str ATCC 33695, version 2.01. It holds 3 reactions and 3 genes.

1. Hexadecanoyl(palmitoyl)-glycerol-3-phosphate O-acyltransferase (HDG3PACT)
   Glycerol 3-phosphate + fa6coa,Iso-C16:0 CoA Isohexadecanoyl-CoA <=> 1-hexadecanoyl-sn-glycerol 3-phosphate + Coenzyme A  (cytosol)
   Genes: WP_004026031.1 or (UUR11_RS02010 and UUR11_RS00240)

2. Stearoyl-glycerol-3-phosphate O-acyltransferase (SGAT)
   Glycerol 3-phosphate + Stearoyl-CoA (n-C18:0CoA) => 1-octadecanoyl-sn-glycerol 3-phosphate + Coenzyme A  (cytosol)
   Genes: WP_004026031.1 or (UUR11_RS02010 and UUR11_RS00240)

3. Tetradecanoyl-CoA(myristoyl)-glycerol-3-phosphate O-acyltransferase (TDG3PACT)
   Glycerol 3-phosphate + Tetradecanoyl-CoA (n-C14:0CoA) <=> 1-tetradecanoyl-sn-glycerol 3-phosphate + Coenzyme A  (cytosol)
   Genes: WP_004026031.1 or (UUR11_RS00240 and UUR11_RS02010)

Genes: WP_004026031.1, UUR11_RS02010, UUR11_RS00240